Glycolysis / Gluconeogenesis in an organism or community that the file does not name
Subsystem of bin27.mdl (vicru93/Community-scale-metabolic-modelling-in-AD), a genome-scale metabolic model of an organism or community that the file does not name. It holds 13 reactions and 48 genes.
The model file names no subsystems; reactions are grouped by the subsystem or pathway that their identifiers have in BiGG, VMH, KEGG or MetaCyc, so a group may be only a fragment of its pathway.

reaction | equation | compartment | EC | gene rule | PMID
rxn00781_c0: D-Glyceraldehyde-3-phosphate:NAD+ oxidoreductase(phosphorylating) | NAD + Phosphate + Glyceraldehyde3-phosphate ⇌ NADH + H+ + 1,3-Bisphospho-D-glycerate | cytosol | 1.2.1.12, 1.2.1.59 | bin27.fa_assembly.RAST.CDS.2674_mRNA and bin27.fa_assembly.RAST.CDS.2674 | -
rxn01100_c0: ATP:3-phospho-D-glycerate 1-phosphotransferase | ATP + 3-Phosphoglycerate ⇌ ADP + 1,3-Bisphospho-D-glycerate | cytosol | 2.7.2.3 | bin27.fa_assembly.RAST.CDS.1596_mRNA and bin27.fa_assembly.RAST.CDS.1795 and bin27.fa_assembly.RAST.CDS.1795_mRNA and bin27.fa_assembly.RAST.CDS.1596 | -
rxn00499_c0: (S)-Lactate:NAD+ oxidoreductase | NAD + L-Lactate ⇌ NADH + Pyruvate + H+ | cytosol | 1.1.1.27 | (bin27.fa_assembly.RAST.CDS.1331 and bin27.fa_assembly.RAST.CDS.1331_mRNA) or bin27.fa_assembly.RAST.CDS.1331 | -
rxn00011_c0: pyruvate:thiamin diphosphate acetaldehydetransferase (decarboxylating) | Pyruvate + TPP + H+ → CO2 + 2-Hydroxyethyl-ThPP | cytosol | 4.1.1.1, 1.2.4.1, 2.2.1.6 | (bin27.fa_assembly.RAST.CDS.461_mRNA and bin27.fa_assembly.RAST.CDS.461) or (bin27.fa_assembly.RAST.CDS.460 and bin27.fa_assembly.RAST.CDS.460_mRNA and bin27.fa_assembly.RAST.CDS.580 and bin27.fa_assembly.RAST.CDS.846_mRNA and bin27.fa_assembly.RAST.CDS.2473_mRNA and bin27.fa_assembly.RAST.CDS.580_mRNA and bin27.fa_assembly.RAST.CDS.846 and bin27.fa_assembly.RAST.CDS.2473) | -
rxn13974_c0: pyruvate:ferredoxin 2-oxidoreductase (CoA-acetylating) | CoA + Pyruvate + 2 Oxidizedferredoxin → CO2 + Acetyl-CoA + H+ + 2 Reducedferredoxin | cytosol | 1.2.7.1, 1.2.7.- | (bin27.fa_assembly.RAST.CDS.1230_mRNA and bin27.fa_assembly.RAST.CDS.1233 and bin27.fa_assembly.RAST.CDS.1232_mRNA and bin27.fa_assembly.RAST.CDS.1232 and bin27.fa_assembly.RAST.CDS.1233_mRNA and bin27.fa_assembly.RAST.CDS.1359_mRNA and bin27.fa_assembly.RAST.CDS.1230 and bin27.fa_assembly.RAST.CDS.1231 and bin27.fa_assembly.RAST.CDS.1359 and bin27.fa_assembly.RAST.CDS.1231_mRNA) or bin27.fa_assembly.RAST.CDS.1885 or bin27.fa_assembly.RAST.CDS.1884 or bin27.fa_assembly.RAST.CDS.1883 | -
rxn00747_c0: D-glyceraldehyde-3-phosphate aldose-ketose-isomerase | Glyceraldehyde3-phosphate ⇌ Glycerone-phosphate | cytosol | 5.3.1.1 | bin27.fa_assembly.RAST.CDS.1894 and bin27.fa_assembly.RAST.CDS.1894_mRNA | -
rxn01106_c0: 2-Phospho-D-glycerate 2,3-phosphomutase | 2-Phospho-D-glycerate ⇌ 3-Phosphoglycerate | cytosol | 5.4.2.1, 5.4.2.12, 5.4.2.11 | bin27.fa_assembly.RAST.CDS.1893_mRNA and bin27.fa_assembly.RAST.CDS.1893 | -
rxn00543_c0: Ethanol:NAD+ oxidoreductase | NAD + Ethanol ⇌ NADH + H+ + Acetaldehyde | cytosol | 1.1.1.1, 1.1.1.71 | bin27.fa_assembly.RAST.CDS.1875 and bin27.fa_assembly.RAST.CDS.1875_mRNA | -
rxn00506_c0: Acetaldehyde:NAD+ oxidoreductase | H2O + NAD + Acetaldehyde → NADH + Acetate + 2 H+ | cytosol | 1.2.1.3, 1.2.1.5 | bin27.fa_assembly.RAST.CDS.1876 and bin27.fa_assembly.RAST.CDS.1876_mRNA | -
rxn00507_c0: Acetaldehyde:NADP+ oxidoreductase | H2O + NADP + Acetaldehyde → NADPH + Acetate + 2 H+ | cytosol | 1.2.1.4, 1.2.1.3, 1.2.1.5 | bin27.fa_assembly.RAST.CDS.731_mRNA and bin27.fa_assembly.RAST.CDS.731 | -
rxn00459_c0: 2-phospho-D-glycerate hydro-lyase (phosphoenolpyruvate-forming) | 2-Phospho-D-glycerate ⇌ H2O + Phosphoenolpyruvate | cytosol | 4.2.1.11 | bin27.fa_assembly.RAST.CDS.1892_mRNA and bin27.fa_assembly.RAST.CDS.1892 | -
rxn00148_c0: ATP:pyruvate 2-O-phosphotransferase | ADP + Phosphoenolpyruvate + H+ → ATP + Pyruvate | cytosol | 2.7.1.40 | bin27.fa_assembly.RAST.CDS.2147_mRNA and bin27.fa_assembly.RAST.CDS.2147 and bin27.fa_assembly.RAST.CDS.1498_mRNA and bin27.fa_assembly.RAST.CDS.1498 | -
rxn00558_c0: D-glucose-6-phosphate aldose-ketose-isomerase | D-glucose-6-phosphate ⇌ D-fructose-6-phosphate | cytosol | 5.3.1.9 | bin27.fa_assembly.RAST.CDS.783 | -